bin36.mdl (vicru93/Community-scale-metabolic-modelling-in-AD): Propanoate metabolism
Organism: an organism or community that the file does not name
5 reactions and 9 genes.
The model file names no subsystems; reactions are grouped by the subsystem or pathway that their identifiers have in BiGG, VMH, KEGG or MetaCyc, so a group may be only a fragment of its pathway.

1. (S)-methylmalonyl-CoA carboxy-lyase (propanoyl-CoA-forming) (rxn00672_c0), EC 4.1.1.41, 7.2.4.3, 4.1.1.94
   H+ + D-methylmalonyl-CoA → CO2 + Propionyl-CoA  (cytosol)
   Genes: bin36.fa_assembly.RAST.CDS.483

2. propanoyl-CoA:phosphate propanoyltransferase (rxn00670_c0), EC 2.3.1.-, 2.3.1.8, 2.3.1.222
   Phosphate + Propionyl-CoA ⇌ CoA + Propionyl phosphate  (cytosol)
   Genes: bin36.fa_assembly.RAST.CDS.564_mRNA and bin36.fa_assembly.RAST.CDS.564

3. Propionyladenylate:CoA propionyltransferase (rxn00675_c0), EC 6.2.1.1, 6.2.1.17
   CoA + Propionyladenylate → AMP + H+ + Propionyl-CoA  (cytosol)
   Genes: bin36.fa_assembly.RAST.CDS.1913_mRNA and bin36.fa_assembly.RAST.CDS.1913

4. aldose reductase (methylglyoxal) (rxn01832_c0), EC 1.1.1.-
   NADPH + H+ + 2-Oxopropanal ⇌ NADP + Acetol  (cytosol)
   Genes: bin36.fa_assembly.RAST.CDS.789 and bin36.fa_assembly.RAST.CDS.789_mRNA

5. 2-oxobutanoate:ferredoxin 2-oxidoreductase (CoA-propanoylating) (rxn14178_c0), EC 1.2.7.1, 1.2.7.2
   CoA + 2-Oxobutyrate + 2 Oxidizedferredoxin → CO2 + H+ + Propionyl-CoA + 2 Reducedferredoxin  (cytosol)
   Genes: bin36.fa_assembly.RAST.CDS.1585_mRNA and bin36.fa_assembly.RAST.CDS.1585

Genes: bin36.fa_assembly.RAST.CDS.483, bin36.fa_assembly.RAST.CDS.564_mRNA, bin36.fa_assembly.RAST.CDS.564, bin36.fa_assembly.RAST.CDS.1913_mRNA, bin36.fa_assembly.RAST.CDS.1913, bin36.fa_assembly.RAST.CDS.789, bin36.fa_assembly.RAST.CDS.789_mRNA, bin36.fa_assembly.RAST.CDS.1585_mRNA, bin36.fa_assembly.RAST.CDS.1585